One subsystem of GCF_964063395.1_Pediococcus_parvulus_F2-sp2-RGJ_protein_gapfilled_noO2_appliedMedium (Shinzen31/content), a genome-scale metabolic model of an organism or community that the file does not name: 3 reactions and 2 genes.
The model file names no subsystems; reactions are grouped by the subsystem or pathway that their identifiers have in BiGG, VMH, KEGG or MetaCyc, so a group may be only a fragment of its pathway.

1. S-(hydroxymethyl)glutathione synthase, EC 4.4.1.22
   Formaldehyde + GSH ⇌ S-(Hydroxymethyl)glutathione  (cytosol)

2. ATP:D-fructose-6-phosphate 1-phosphotransferase, EC 2.7.1.11
   ATP + D-fructose-6-phosphate → ADP + H+ + D-fructose-1,6-bisphosphate  (cytosol)
   Genes: WP_057782265.1

3. D-fructose-1,6-bisphosphate D-glyceraldehyde-3-phosphate-lyase (glycerone-phosphate-forming), EC 4.1.2.13
   D-fructose-1,6-bisphosphate ⇌ Glycerone-phosphate + Glyceraldehyde3-phosphate  (cytosol)
   Genes: WP_057784668.1

Genes: WP_057784668.1, WP_057782265.1

Subsystem: Methane metabolism